Cardiolipin Biosynthesis CL(i-12:0/i-17:0/a-13:0/a-13:0) (SMP0052697, PW053605)

Organism: Homo sapiens
Category: Disease

Summary:
Cardiolipin (CL) is an important component of the inner mitochondrial membrane where it constitutes about 20% of the total lipid composition. It is essential for the optimal function of numerous enzymes that are involved in mitochondrial energy metabolism. (Wikipedia) Cardiolipin biosynthesis occurs mainly in the mitochondria, but there also exists an alternative synthesis route for CDP-diacylglycerol that takes place in the endoplasmic reticulum. This second route may supplement this pathway. All membrane-localized enzymes are coloured dark green in the image. First, dihydroxyacetone phosphate (or glycerone phosphate) from glycolysis is used by the cytosolic enzyme glycerol-3-phosphate dehydrogenase [NAD(+)] to synthesize sn-glycerol 3-phosphate. Second, the mitochondrial outer membrane enzyme glycerol-3-phosphate acyltransferase esterifies an acyl-group to the sn-1 position of sn-glycerol 3-phosphate to form 1-acyl-sn-glycerol 3-phosphate (lysophosphatidic acid or LPA). Third, the enzyme 1-acyl-sn-glycerol-3-phosphate acyltransferase converts LPA into phosphatidic acid (PA or 1,2-diacyl-sn-glycerol 3-phosphate) by esterifying an acyl-group to the sn-2 position of the glycerol backbone. PA is then transferred to the inner mitochondrial membrane to continue cardiolipin synthesis. Fourth, magnesium-dependent phosphatidate cytidylyltransferase catalyzes the conversion of PA into CDP-diacylglycerol. Fifth, CDP-diacylglycerol--glycerol-3-phosphate 3-phosphatidyltransferase synthesizes phosphatidylglycerophosphate (PGP). Sixth, phosphatidylglycerophosphatase and protein-tyrosine phosphatase dephosphorylates PGP to form phosphatidylglycerol (PG). Last, cardiolipin synthase catalyzes the synthesis of cardiolipin by transferring a phosphatidyl group from a second CDP-diacylglycerol to PG. It requires a divalent metal cation cofactor. Newly synthesized cardiolipins undergo remodeling, a process carried out by the enzyme tafazzin. A mutated tafazzin gene disrupts this post-synthetic remodeling and causes Barth syndrome (BTHS), an X-linked human disease (PMID: 16973164). BTHS patients seem to lack acyl specificity and consequently, many potential cardiolipin species can exist (PMID: 16226238).

Proteins:
Phosphatidate cytidylyltransferase 2 (CDS2, O95674); Cardiolipin synthase (CRLS1, Q9UJA2); CDP-diacylglycerol--glycerol-3-phosphate 3-phosphatidyltransferase, mitochondrial (PGS1, Q32NB8); Glycerol-3-phosphate acyltransferase 1, mitochondrial (GPAM, Q9HCL2); Glycerol-3-phosphate dehydrogenase [NAD(+)], cytoplasmic (GPD1, P21695); Phosphatidylglycerophosphatase and protein-tyrosine phosphatase 1 (PTPMT1, Q8WUK0); 1-acyl-sn-glycerol-3-phosphate acyltransferase epsilon (AGPAT5, Q9NUQ2)

Metabolites:
CDP-DG(a-13:0/a-13:0); CDP-DG(i-12:0/i-17:0); CL(i-12:0/i-17:0/a-13:0/a-13:0); Coenzyme A; Cytidine monophosphate; Cytidine triphosphate; Dihydroxyacetone phosphate; Glycerol 3-phosphate; Hydrogen Ion; Isododecanoyl-CoA; Isoheptadecanoyl-CoA; LPA(i-12:0/0:0); NAD; NADH; PA(i-12:0/i-17:0); PG(i-12:0/i-17:0); PGP(i-12:0/i-17:0); Phosphate; Pyrophosphate; Water

Reactions and transport:
1. NADH + Dihydroxyacetone phosphate + Hydrogen Ion => NAD + Glycerol 3-phosphate; enzyme: Glycerol-3-phosphate dehydrogenase [NAD(+)], cytoplasmic (GPD1)
2. Isododecanoyl-CoA + Glycerol 3-phosphate => Coenzyme A + LPA(i-12:0/0:0); enzyme: Glycerol-3-phosphate acyltransferase 1, mitochondrial (GPAM)
3. LPA(i-12:0/0:0) + Isoheptadecanoyl-CoA => Coenzyme A + PA(i-12:0/i-17:0); enzyme: 1-acyl-sn-glycerol-3-phosphate acyltransferase epsilon (AGPAT5)
4. Cytidine triphosphate + PA(i-12:0/i-17:0) => CDP-DG(i-12:0/i-17:0) + Pyrophosphate; enzyme: Phosphatidate cytidylyltransferase 2 (CDS2); EC 2.7.7.41
5. CDP-DG(i-12:0/i-17:0) + Glycerol 3-phosphate => Cytidine monophosphate + PGP(i-12:0/i-17:0); enzyme: CDP-diacylglycerol--glycerol-3-phosphate 3-phosphatidyltransferase, mitochondrial (PGS1); EC 2.7.8.5
6. PGP(i-12:0/i-17:0) + Water => PG(i-12:0/i-17:0) + Phosphate; enzyme: Phosphatidylglycerophosphatase and protein-tyrosine phosphatase 1 (PTPMT1)
7. CDP-DG(a-13:0/a-13:0) + PG(i-12:0/i-17:0) => Cytidine monophosphate + CL(i-12:0/i-17:0/a-13:0/a-13:0); enzyme: Cardiolipin synthase (CRLS1)

Linked pathways:
Glycolysis via Dihydroxyacetone phosphate

References:
PMID 16678169, PMID 21173190, PMID 22409430, PMID 18238778, PMID 16460752, PMID 24549054, PMID 7772607, PMID 14702039, PMID 17974005